Fatty acid biosynthesis - Chlamydia trachomatis D/SotonD1
KEGG pathway ctrd00061
Organism: Chlamydia trachomatis D/SotonD1 (Prokaryotes > Bacteria > Chlamydiota > Chlamydia)
The steps and any description are KEGG's general ones. This genome's genes are matched to them by orthology.
Only part of this genome's gene assignments is listed here.
Class: Metabolism > Lipid metabolism

Fatty acid biosynthesis, elongation (module M00083, complete in this genome):
(1) Acetyl-[acyl-carrier protein] + Malonyl-[acyl-carrier protein] => Acetoacetyl-[acp]. Acetyl-[acyl-carrier protein] + Malonyl-[acyl-carrier protein] <=> Acetoacetyl-[acp] + CO2 + Acyl-carrier protein (R04355, EC 2.3.1.179). Catalysed by 3-oxoacyl-[acyl-carrier-protein] synthase II: SOTOND1_00825.
(2) Acetoacetyl-[acp] <=> (3R)-3-Hydroxybutanoyl-[acyl-carrier protein]. (3R)-3-Hydroxybutanoyl-[acyl-carrier protein] + NADP+ <=> Acetoacetyl-[acp] + NADPH + H+ (R04533, EC 1.1.1.100). Catalysed by 3-oxoacyl-[acyl-carrier protein] reductase: SOTOND1_00247.
(3) (3R)-3-Hydroxybutanoyl-[acyl-carrier protein] <=> But-2-enoyl-[acyl-carrier protein]. (3R)-3-Hydroxybutanoyl-[acyl-carrier protein] <=> But-2-enoyl-[acyl-carrier protein] + H2O (R04428, EC 4.2.1.59). Catalysed by 3-hydroxyacyl-[acyl-carrier-protein] dehydratase: SOTOND1_00566.
(4) But-2-enoyl-[acyl-carrier protein] <=> Butyryl-[acp]. Butyryl-[acp] + NAD+ <=> But-2-enoyl-[acyl-carrier protein] + NADH + H+ (R04429, EC 1.3.1.9). Catalysed by enoyl-[acyl-carrier protein] reductase I: SOTOND1_00106. Alternatively: Butyryl-[acp] + NADP+ <=> But-2-enoyl-[acyl-carrier protein] + NADPH + H+ (R04430, EC 1.3.1.10). Catalysed by enoyl-[acyl-carrier protein] reductase I: SOTOND1_00106.
(5) Butyryl-[acp] + Malonyl-[acyl-carrier protein] => 3-Oxohexanoyl-[acp]. Butyryl-[acp] + Malonyl-[acyl-carrier protein] <=> 3-Oxohexanoyl-[acp] + CO2 + Acyl-carrier protein (R04952, EC 2.3.1.179). Catalysed by 3-oxoacyl-[acyl-carrier-protein] synthase II: SOTOND1_00825.
(6) 3-Oxohexanoyl-[acp] <=> (3R)-3-Hydroxyhexanoyl-[acyl-carrier protein]. (3R)-3-Hydroxyhexanoyl-[acyl-carrier protein] + NADP+ <=> 3-Oxohexanoyl-[acp] + NADPH + H+ (R04953, EC 1.1.1.100). Catalysed by 3-oxoacyl-[acyl-carrier protein] reductase: SOTOND1_00247.
(7) (3R)-3-Hydroxyhexanoyl-[acyl-carrier protein] <=> trans-Hex-2-enoyl-[acp]. (3R)-3-Hydroxyhexanoyl-[acyl-carrier protein] <=> trans-Hex-2-enoyl-[acp] + H2O (R04954, EC 4.2.1.59). Catalysed by 3-hydroxyacyl-[acyl-carrier-protein] dehydratase: SOTOND1_00566.
(8) trans-Hex-2-enoyl-[acp] <=> Hexanoyl-[acp]. Hexanoyl-[acp] + NAD+ <=> trans-Hex-2-enoyl-[acp] + NADH + H+ (R04955, EC 1.3.1.9). Catalysed by enoyl-[acyl-carrier protein] reductase I: SOTOND1_00106. Alternatively: Hexanoyl-[acp] + NADP+ <=> trans-Hex-2-enoyl-[acp] + NADPH + H+ (R04956, EC 1.3.1.10). Catalysed by enoyl-[acyl-carrier protein] reductase I: SOTOND1_00106.
(9) Hexanoyl-[acp] + Malonyl-[acyl-carrier protein] => 3-Oxooctanoyl-[acp]. Hexanoyl-[acp] + Malonyl-[acyl-carrier protein] <=> 3-Oxooctanoyl-[acp] + CO2 + Acyl-carrier protein (R04957, EC 2.3.1.179). Catalysed by 3-oxoacyl-[acyl-carrier-protein] synthase II: SOTOND1_00825.
(10) 3-Oxooctanoyl-[acp] <=> (3R)-3-Hydroxyoctanoyl-[acyl-carrier protein]. (3R)-3-Hydroxyoctanoyl-[acyl-carrier protein] + NADP+ <=> 3-Oxooctanoyl-[acp] + NADPH + H+ (R04536, EC 1.1.1.100). Catalysed by 3-oxoacyl-[acyl-carrier protein] reductase: SOTOND1_00247.
(11) (3R)-3-Hydroxyoctanoyl-[acyl-carrier protein] <=> trans-Oct-2-enoyl-[acp]. (3R)-3-Hydroxyoctanoyl-[acyl-carrier protein] <=> trans-Oct-2-enoyl-[acp] + H2O (R04537, EC 4.2.1.59). Catalysed by 3-hydroxyacyl-[acyl-carrier-protein] dehydratase: SOTOND1_00566.
(12) trans-Oct-2-enoyl-[acp] <=> Octanoyl-[acp]. Octanoyl-[acp] + NAD+ <=> trans-Oct-2-enoyl-[acp] + NADH + H+ (R04958, EC 1.3.1.9). Catalysed by enoyl-[acyl-carrier protein] reductase I: SOTOND1_00106. Alternatively: Octanoyl-[acp] + NADP+ <=> trans-Oct-2-enoyl-[acp] + NADPH + H+ (R04959, EC 1.3.1.10). Catalysed by enoyl-[acyl-carrier protein] reductase I: SOTOND1_00106.
(13) Octanoyl-[acp] + Malonyl-[acyl-carrier protein] => 3-Oxodecanoyl-[acp]. Octanoyl-[acp] + Malonyl-[acyl-carrier protein] <=> 3-Oxodecanoyl-[acp] + CO2 + Acyl-carrier protein (R04960, EC 2.3.1.179). Catalysed by 3-oxoacyl-[acyl-carrier-protein] synthase II: SOTOND1_00825.
(14) 3-Oxodecanoyl-[acp] <=> (3R)-3-Hydroxydecanoyl-[acyl-carrier protein]. (3R)-3-Hydroxydecanoyl-[acyl-carrier protein] + NADP+ <=> 3-Oxodecanoyl-[acp] + NADPH (R04534, EC 1.1.1.100). Catalysed by 3-oxoacyl-[acyl-carrier protein] reductase: SOTOND1_00247.
(15) (3R)-3-Hydroxydecanoyl-[acyl-carrier protein] <=> trans-Dec-2-enoyl-[acp]. (3R)-3-Hydroxydecanoyl-[acyl-carrier protein] <=> trans-Dec-2-enoyl-[acp] + H2O (R04535, EC 4.2.1.59). Catalysed by 3-hydroxyacyl-[acyl-carrier-protein] dehydratase: SOTOND1_00566.
(16) trans-Dec-2-enoyl-[acp] <=> Decanoyl-[acp]. Decanoyl-[acp] + NAD+ <=> trans-Dec-2-enoyl-[acp] + NADH + H+ (R04961, EC 1.3.1.9). Catalysed by enoyl-[acyl-carrier protein] reductase I: SOTOND1_00106. Alternatively: Decanoyl-[acp] + NADP+ <=> trans-Dec-2-enoyl-[acp] + NADPH + H+ (R04962, EC 1.3.1.10). Catalysed by enoyl-[acyl-carrier protein] reductase I: SOTOND1_00106.
(17) Decanoyl-[acp] + Malonyl-[acyl-carrier protein] => 3-Oxododecanoyl-[acp]. Decanoyl-[acp] + Malonyl-[acyl-carrier protein] <=> 3-Oxododecanoyl-[acp] + CO2 + Acyl-carrier protein (R04963, EC 2.3.1.179). Catalysed by 3-oxoacyl-[acyl-carrier-protein] synthase II: SOTOND1_00825.
(18) 3-Oxododecanoyl-[acp] <=> (3R)-3-Hydroxydodecanoyl-[acyl-carrier protein]. (3R)-3-Hydroxydodecanoyl-[acyl-carrier protein] + NADP+ <=> 3-Oxododecanoyl-[acp] + NADPH + H+ (R04964, EC 1.1.1.100). Catalysed by 3-oxoacyl-[acyl-carrier protein] reductase: SOTOND1_00247.
(19) (3R)-3-Hydroxydodecanoyl-[acyl-carrier protein] <=> trans-Dodec-2-enoyl-[acp]. (3R)-3-Hydroxydodecanoyl-[acyl-carrier protein] <=> trans-Dodec-2-enoyl-[acp] + H2O (R04965, EC 4.2.1.59). Catalysed by 3-hydroxyacyl-[acyl-carrier-protein] dehydratase: SOTOND1_00566.
(20) trans-Dodec-2-enoyl-[acp] <=> Dodecanoyl-[acyl-carrier protein]. Dodecanoyl-[acyl-carrier protein] + NAD+ <=> trans-Dodec-2-enoyl-[acp] + NADH + H+ (R04724, EC 1.3.1.9). Catalysed by enoyl-[acyl-carrier protein] reductase I: SOTOND1_00106. Alternatively: Dodecanoyl-[acyl-carrier protein] + NADP+ <=> trans-Dodec-2-enoyl-[acp] + NADPH + H+ (R04725, EC 1.3.1.10). Catalysed by enoyl-[acyl-carrier protein] reductase I: SOTOND1_00106.
(21) Dodecanoyl-[acyl-carrier protein] + Malonyl-[acyl-carrier protein] => 3-Oxotetradecanoyl-[acp]. Dodecanoyl-[acyl-carrier protein] + Malonyl-[acyl-carrier protein] <=> 3-Oxotetradecanoyl-[acp] + CO2 + Acyl-carrier protein (R04726, EC 2.3.1.179). Catalysed by 3-oxoacyl-[acyl-carrier-protein] synthase II: SOTOND1_00825.
(22) 3-Oxotetradecanoyl-[acp] <=> (3R)-3-Hydroxytetradecanoyl-[acyl-carrier protein]. (3R)-3-Hydroxytetradecanoyl-[acyl-carrier protein] + NADP+ <=> 3-Oxotetradecanoyl-[acp] + NADPH + H+ (R04566, EC 1.1.1.100). Catalysed by 3-oxoacyl-[acyl-carrier protein] reductase: SOTOND1_00247.
(23) (3R)-3-Hydroxytetradecanoyl-[acyl-carrier protein] <=> trans-Tetradec-2-enoyl-[acp]. (3R)-3-Hydroxytetradecanoyl-[acyl-carrier protein] <=> trans-Tetradec-2-enoyl-[acp] + H2O (R04568, EC 4.2.1.59). Catalysed by 3-hydroxyacyl-[acyl-carrier-protein] dehydratase: SOTOND1_00566.
(24) trans-Tetradec-2-enoyl-[acp] <=> Tetradecanoyl-[acp]. Tetradecanoyl-[acp] + NAD+ <=> trans-Tetradec-2-enoyl-[acp] + NADH + H+ (R04966, EC 1.3.1.9). Catalysed by enoyl-[acyl-carrier protein] reductase I: SOTOND1_00106. Alternatively: Tetradecanoyl-[acp] + NADP+ <=> trans-Tetradec-2-enoyl-[acp] + NADPH + H+ (R04967, EC 1.3.1.10). Catalysed by enoyl-[acyl-carrier protein] reductase I: SOTOND1_00106.
(25) Tetradecanoyl-[acp] + Malonyl-[acyl-carrier protein] => 3-Oxohexadecanoyl-[acp]. Tetradecanoyl-[acp] + Malonyl-[acyl-carrier protein] <=> 3-Oxohexadecanoyl-[acp] + CO2 + Acyl-carrier protein (R04968, EC 2.3.1.179). Catalysed by 3-oxoacyl-[acyl-carrier-protein] synthase II: SOTOND1_00825.
(26) 3-Oxohexadecanoyl-[acp] <=> (3R)-3-Hydroxypalmitoyl-[acyl-carrier protein]. (3R)-3-Hydroxypalmitoyl-[acyl-carrier protein] + NADP+ <=> 3-Oxohexadecanoyl-[acp] + NADPH + H+ (R04543, EC 1.1.1.100). Catalysed by 3-oxoacyl-[acyl-carrier protein] reductase: SOTOND1_00247.
(27) (3R)-3-Hydroxypalmitoyl-[acyl-carrier protein] <=> trans-Hexadec-2-enoyl-[acp]. (3R)-3-Hydroxypalmitoyl-[acyl-carrier protein] <=> trans-Hexadec-2-enoyl-[acp] + H2O (R04544, EC 4.2.1.59). Catalysed by 3-hydroxyacyl-[acyl-carrier-protein] dehydratase: SOTOND1_00566.
(28) trans-Hexadec-2-enoyl-[acp] <=> Hexadecanoyl-[acp]. Hexadecanoyl-[acp] + NAD+ <=> trans-Hexadec-2-enoyl-[acp] + NADH + H+ (R04969, EC 1.3.1.9). Catalysed by enoyl-[acyl-carrier protein] reductase I: SOTOND1_00106. Alternatively: Hexadecanoyl-[acp] + NADP+ <=> trans-Hexadec-2-enoyl-[acp] + NADPH + H+ (R04970, EC 1.3.1.10). Catalysed by enoyl-[acyl-carrier protein] reductase I: SOTOND1_00106.

Fatty acid biosynthesis, initiation (module M00082, complete in this genome):
(1) Acetyl-CoA <=> Malonyl-CoA. ATP + Acetyl-CoA + HCO3- <=> ADP + Orthophosphate + Malonyl-CoA (R00742, EC 6.4.1.2). Catalysed by acetyl-CoA carboxylase, biotin carboxylase subunit: SOTOND1_00126; acetyl-CoA carboxylase carboxyl transferase subunit alpha: SOTOND1_00275; acetyl-CoA carboxylase carboxyl transferase subunit beta: SOTOND1_00304; acetyl-CoA carboxylase biotin carboxyl carrier protein: SOTOND1_00125.
(2) Malonyl-CoA => Malonyl-[acyl-carrier protein]. Malonyl-CoA + Acyl-carrier protein <=> CoA + Malonyl-[acyl-carrier protein] (R01626, EC 2.3.1.39). Catalysed by [acyl-carrier-protein] S-malonyltransferase: SOTOND1_00248.
(3) From the substrate of step 1: Acetyl-CoA => Acetyl-[acyl-carrier protein]. Reaction R01624.
(4) Acetyl-[acyl-carrier protein] + Malonyl-[acyl-carrier protein] => Acetoacetyl-[acp]. Reaction R04355 (SOTOND1_00825), as in step 1 of module M00083.
  Alternative to steps 3-4: Acetyl-CoA + Malonyl-[acyl-carrier protein] => Acetoacetyl-[acp]. Acetyl-CoA + Malonyl-[acyl-carrier protein] <=> Acetoacetyl-[acp] + CoA + CO2 (R10707, EC 2.3.1.180). Catalysed by 3-oxoacyl-[acyl-carrier-protein] synthase III: SOTOND1_00249.

Further reactions:
  Acyl-[acyl-carrier protein] + Malonyl-[acyl-carrier protein] => 3-Oxoacyl-[acyl-carrier protein]. Acyl-[acyl-carrier protein] + Malonyl-[acyl-carrier protein] <=> 3-Oxoacyl-[acyl-carrier protein] + CO2 + Acyl-carrier protein (R02768, EC 2.3.1.179). Catalysed by 3-oxoacyl-[acyl-carrier-protein] synthase II: SOTOND1_00825.
  3-Oxoacyl-[acyl-carrier protein] <=> (3R)-3-Hydroxyacyl-[acyl-carrier protein]. (3R)-3-Hydroxyacyl-[acyl-carrier protein] + NADP+ <=> 3-Oxoacyl-[acyl-carrier protein] + NADPH + H+ (R02767, EC 1.1.1.100). Catalysed by 3-oxoacyl-[acyl-carrier protein] reductase: SOTOND1_00247.
  (3R)-3-Hydroxyacyl-[acyl-carrier protein] <=> trans-2,3-Dehydroacyl-[acyl-carrier protein]. (3R)-3-Hydroxyacyl-[acyl-carrier protein] <=> trans-2,3-Dehydroacyl-[acyl-carrier protein] + H2O (R10208, EC 4.2.1.59). Catalysed by 3-hydroxyacyl-[acyl-carrier-protein] dehydratase: SOTOND1_00566.
  trans-2,3-Dehydroacyl-[acyl-carrier protein] <=> Acyl-[acyl-carrier protein]. Acyl-[acyl-carrier protein] + NAD+ <=> trans-2,3-Dehydroacyl-[acyl-carrier protein] + NADH + H+ (R01403, EC 1.3.1.9). Catalysed by enoyl-[acyl-carrier protein] reductase I: SOTOND1_00106.
  trans-2,3-Dehydroacyl-[acyl-carrier protein] <=> Acyl-[acyl-carrier protein]. Acyl-[acyl-carrier protein] + NADP+ <=> trans-2,3-Dehydroacyl-[acyl-carrier protein] + NADPH + H+ (R01404, EC 1.3.1.10). Catalysed by enoyl-[acyl-carrier protein] reductase I: SOTOND1_00106.
  Hexadecanoyl-[acp] + Malonyl-[acyl-carrier protein] => 3-Oxostearoyl-[acp]. Hexadecanoyl-[acp] + Malonyl-[acyl-carrier protein] <=> 3-Oxostearoyl-[acp] + Acyl-carrier protein + CO2 (R07762, EC 2.3.1.179). Catalysed by 3-oxoacyl-[acyl-carrier-protein] synthase II: SOTOND1_00825.
  3-Oxostearoyl-[acp] <=> (3R)-3-Hydroxyoctadecanoyl-[acyl-carrier protein]. 3-Oxostearoyl-[acp] + NADPH + H+ <=> (3R)-3-Hydroxyoctadecanoyl-[acyl-carrier protein] + NADP+ (R07763, EC 1.1.1.100). Catalysed by 3-oxoacyl-[acyl-carrier protein] reductase: SOTOND1_00247.
  (3R)-3-Hydroxyoctadecanoyl-[acyl-carrier protein] <=> (2E)-Octadecenoyl-[acp]. (3R)-3-Hydroxyoctadecanoyl-[acyl-carrier protein] <=> (2E)-Octadecenoyl-[acp] + H2O (R07764, EC 2.3.1.-, 4.2.1.-). Catalysed by 3-hydroxyacyl-[acyl-carrier-protein] dehydratase: SOTOND1_00566.
  (2E)-Octadecenoyl-[acp] <=> Octadecanoyl-[acyl-carrier protein]. (2E)-Octadecenoyl-[acp] + NADH + H+ <=> Octadecanoyl-[acyl-carrier protein] + NAD+ (R07765, EC 1.3.1.9). Catalysed by enoyl-[acyl-carrier protein] reductase I: SOTOND1_00106.

Modules complete in this genome:
  Fatty acid biosynthesis, initiation (M00082)
  Fatty acid biosynthesis, elongation (M00083)
